Leptolyngbya_sp.O-77 (paromita98/RECONSTRUCTION-OF-GENOME-SCALE-METABOLIC-MODEL): 2-deoxy-D-ribose degradation I
Organism: an organism or community that the file does not name
3 reactions and 3 genes.

- deoxyribose-5-phosphate <-> Acetaldehyde + Glyceraldehyde3-phosphate in the cytosol. 2-deoxy-D-ribose-5-phosphate acetaldehyde-lyase (D-glyceraldehyde-3-phosphate-forming) (EC 4.1.2.4), encoded by NZ_AP017367_1_1348843_1349511.
- NAD + CoA + Acetaldehyde <-> H+ + NADH + Acetyl-CoA in the cytosol. acetaldehyde:NAD+ oxidoreductase (CoA-acetylating) (EC 1.2.1.10), encoded by NZ_AP017367_1_4647429_4644823.
- NAD + CoA + Butanal <-> H+ + NADH + Butyryl-CoA in the cytosol. butanal:NAD+ oxidoreductase (CoA-acylating) (EC 1.2.1.57), encoded by NZ_AP017367_1_4647429_4644829.

Genes: NZ_AP017367_1_4647429_4644823, NZ_AP017367_1_1348843_1349511, NZ_AP017367_1_4647429_4644829